One subsystem of PlantSEED_Cre_mdl_imported_SEED_model (Fxe/biomodels), a genome-scale metabolic model of Chlamydomonas reinhardtii: 3 reactions.
The model file names no subsystems; reactions are grouped by the subsystem or pathway that their identifiers have in BiGG, VMH, KEGG or MetaCyc, so a group may be only a fragment of its pathway.

1. transport of PEP d0
   Phosphoenolpyruvate [stroma_0] <=> Phosphoenolpyruvate [cytosol_0]
   Genes: unknown gene

2. transport of PEP m0
   Phosphoenolpyruvate [mitochondria_0] <=> Phosphoenolpyruvate [cytosol_0]
   Genes: unknown gene

3. transport of PEP x0
   Phosphoenolpyruvate [peroxisome_0] <=> Phosphoenolpyruvate [cytosol_0]
   Genes: unknown gene

Subsystem: C4 photosynthetic carbon assimilation cycle, PEPCK type